Methane metabolism in Lacticaseibacillus rhamnosus ATCC 8530
Subsystem of Lactobacillus rhamnosus ATCC 8530 (Tjmoutinho/Lactobacillus), a genome-scale metabolic model of Lacticaseibacillus rhamnosus ATCC 8530. It holds 3 reactions and 8 genes.
The model file names no subsystems; reactions are grouped by the subsystem or pathway that their identifiers have in BiGG, VMH, KEGG or MetaCyc, so a group may be only a fragment of its pathway.

- ATP + D-fructose-6-phosphate ⇌ ADP + H+ + D-fructose-1,6-bisphosphate in the cytosol. ATP:D-fructose-6-phosphate 1-phosphotransferase (EC 2.7.1.11), encoded by 1088720_._3_._peg_._1304 or 1088720_._3_._peg_._1154.
- H2O + D-fructose-1,6-bisphosphate → Phosphate + D-fructose-6-phosphate in the cytosol. D-Fructose-1,6-bisphosphate 1-phosphohydrolase (EC 3.1.3.11), encoded by 1088720_._3_._peg_._1950 or 1088720_._3_._peg_._1155.
- D-fructose-1,6-bisphosphate ⇌ Glycerone-phosphate + Glyceraldehyde3-phosphate in the cytosol. D-fructose-1,6-bisphosphate D-glyceraldehyde-3-phosphate-lyase (glycerone-phosphate-forming) (EC 4.1.2.13), encoded by 1088720_._3_._peg_._186 or 1088720_._3_._peg_._412 or 1088720_._3_._peg_._449 or 1088720_._3_._peg_._519.

Genes: 1088720_._3_._peg_._1304, 1088720_._3_._peg_._1154, 1088720_._3_._peg_._1950, 1088720_._3_._peg_._1155, 1088720_._3_._peg_._186, 1088720_._3_._peg_._412, 1088720_._3_._peg_._449, 1088720_._3_._peg_._519